glycogen biosynthesis I (from ADP-D-Glucose) in an organism or community that the file does not name
Subsystem of 378_genome (pavan-kumar-s/community_modelling), a genome-scale metabolic model of an organism or community that the file does not name. It holds 7 reactions and 2 genes.

1. alpha-D-Glucose 1-phosphate 1,6-phosphomutase, EC 5.4.2.2, 2.7.5.1
   Glucose-1-phosphate ⇌ D-glucose-6-phosphate  (cytosol)
   Genes: NODE_1_2227011_2228522

2. D-Ribose 1,5-phosphomutase, EC 5.4.2.2, 2.7.5.1
   Ribose 1-phosphate ⇌ ribose-5-phosphate  (cytosol)
   Genes: NODE_1_2227011_2228522

3. alpha-D-Hexose 1-phosphate 1,6-phosphomutase, EC 5.4.2.2, 2.7.5.1
   alpha-D-Hexose 1-phosphate ⇌ alpha-D-Hexose 6-phosphate  (cytosol)
   Genes: NODE_1_2227011_2228522

4. 1,4-alpha-glucan branching enzyme (glycogen -> bglycogen), EC 2.4.1.18
   branching glycogen → Glycogen  (cytosol)
   Genes: NODE_1_93538_95241

5. 1,4-alpha-glucan branching enzyme, EC 2.4.1.18
   Amylose ⇌ Glycogen  (cytosol)
   Genes: NODE_1_93538_95241

6. alpha-D-glucose 1,6-phosphomutase, EC 5.4.2.2, 2.7.5.1
   Glucose-1-phosphate ⇌ beta-D-Glucose 6-phosphate  (cytosol)
   Genes: NODE_1_2227011_2228522

7. D-Ribose 1,5-phosphomutase, EC 5.4.2.2, 2.7.5.1
   Ribose 1-phosphate ⇌ alpha-D-Ribose 5-phosphate  (cytosol)
   Genes: NODE_1_2227011_2228522

Genes: NODE_1_2227011_2228522, NODE_1_93538_95241